fatty acid synthesis in an organism or community that the file does not name
Subsystem of Model Exported from COBRA Toolbox (emilpaulitz/PCM), a genome-scale metabolic model of an organism or community that the file does not name. It holds 64 reactions and 21 genes.

- Adenosine 5-triphosphate + [FA0705] CoA 2:0 [Acetyl coenzyme A] + Bicarbonate + 0.659072 prot_G00605 + 0.209192 prot_G01193 + 0.449197 prot_G01362 + 0.513437 prot_P56765 -> Adenosine 5-diphosphate + Orthophosphate + H+, proton + [FA0705] CoA 3:1;O2 [Malonyl-Coenzyme A] in the chloroplast. A-CoA carboxylase (EC 6.4.1.2), encoded by AtCg00500 and ATws_4_2G36630 and ATws_4_5G23190 and ATws_4_5G35430.
- [FA0706] 4:1(2E)-acp [But-2-enoyl-(acyl-carrier-protein)] + NADH + H+, proton + 0.447296 prot_standard -> [FA0706] 4:0-acp [Butyryl-(acyl-carrier-protein)] + NAD+ in the chloroplast. enoyl-(acyl carrier protein) reductase (EC 1.3.1.9), no gene assigned.
- [FA0706] 4:0-acp [Butyryl-(acyl-carrier-protein)] + H+, proton + Malonyl-acyl-carrier-protein + 0.021103 prot_G01351 -> holo-[acyl-carrier-protein] + CO2, carbon dioxide + [FA0706] 6:1;O-acp [3-Oxohexanoyl-(acyl-carrier-protein)] in the chloroplast. ketoacyl-(ACP) synthase I (EC 2.3.1.41), encoded by ATws_4_5G45190.
- [FA0705] CoA 3:1;O2 [Malonyl-Coenzyme A] + holo-[acyl-carrier-protein] + 0.00561551 prot_G00506 -> Malonyl-acyl-carrier-protein + CoA in the chloroplast. malonyl-CoA:[acyl-carrier-protein] S-malonyltransferase (EC 2.3.1.39, 2.3.1.85, 2.3.1.86, 2.3.1.-), encoded by ATws_4_2G29080.
- [FA0705] CoA 2:0 [Acetyl coenzyme A] + H+, proton + Malonyl-acyl-carrier-protein + 0.352411 prot_G00053 -> [FA0706] 4:0-acp [Acetoacetyl-(acyl-carrier-protein)] + CO2, carbon dioxide + CoA in the chloroplast. ketoacyl-(ACP) synthase III (EC 2.3.1.180), encoded by ATws_4_1G55920.
- [FA0706] 4:0-acp [Acetoacetyl-(acyl-carrier-protein)] + NADPH + H+, proton + 0.0223866 prot_G00410 -> NADP+ + [FA0706] 4:0;3OH-acp [(3R)-3-Hydroxybutanoyl-(acyl-carrier-protein)] in the chloroplast. 3-oxoacyl-(acyl-carrier-protein) reductase (EC 1.1.1.100), encoded by ATws_4_1G32740.
- [FA0706] 4:0;3OH-acp [(3R)-3-Hydroxybutanoyl-(acyl-carrier-protein)] + 0.922723 prot_G00584 -> [FA0706] 4:1(2E)-acp [But-2-enoyl-(acyl-carrier-protein)] + H2O, water in the chloroplast. 3-hydroxyacyl-(acyl-carrier-protein) dehydratase (EC 4.2.1.59), encoded by ATws_4_2G21920.
- H2O, water + [FA0706] 16:0-acp [Hexadecanoyl-[acyl-carrier-protein]] + 1.74826 prot_G00114 -> H+, proton + holo-[acyl-carrier-protein] + [FA0101] FA 16:0 in the chloroplast. acyl-ACP Thioesterase (EC 3.1.2.14), encoded by ATws_4_1G17440.
- NADH + H+, proton + [FA0706] 6:1(2E)-acp [trans-Hex-2-enoyl-(acyl-carrier-protein)] + 0.447296 prot_standard -> [FA0706] 6:0-acp [Hexanoyl-(acyl-carrier-protein)] + NAD+ in the chloroplast. enoyl-(acyl carrier protein) reductase (EC 1.3.1.9), no gene assigned.
- H+, proton + Malonyl-acyl-carrier-protein + [FA0706] 6:0-acp [Hexanoyl-(acyl-carrier-protein)] + 0.021103 prot_G01351 -> holo-[acyl-carrier-protein] + CO2, carbon dioxide + [FA0706] 8:1;O-acp [3-Oxooctanoyl-(acyl-carrier-protein)] in the chloroplast. ketoacyl-(ACP) synthase I (EC 2.3.1.41), encoded by ATws_4_5G45190.
- H+, proton + holo-[acyl-carrier-protein] + Dodecanoic acid + 146.683 prot_Q42561 -> H2O, water + [FA0706] 12:0-acp [Lauroyl-(acyl-carrier-protein)] in the chloroplast. dodecanoyl-[acyl-carrier-protein] hydrolase (reversible) (EC 3.1.2.21), encoded by At3g25110.
- H2O, water + [FA0706] 18:0-acp [Stearoyl-(acyl-carrier-protein)] + 1.74826 prot_G00114 -> H+, proton + holo-[acyl-carrier-protein] + [FA0101] FA 18:0 in the chloroplast. acyl-ACP Thioesterase (EC 3.1.2.14), encoded by ATws_4_1G17440.
- NADH + H+, proton + [FA0706] 8:1(2E)-acp [trans-Oct-2-enoyl-(acyl-carrier-protein)] + 0.447296 prot_standard -> [FA0706] 8:0-acp [Octanoyl-(acyl-carrier-protein)] + NAD+ in the chloroplast. enoyl-(acyl carrier protein) reductase (EC 1.3.1.9), no gene assigned.
- H+, proton + Malonyl-acyl-carrier-protein + [FA0706] 8:0-acp [Octanoyl-(acyl-carrier-protein)] + 0.021103 prot_G01351 -> holo-[acyl-carrier-protein] + CO2, carbon dioxide + [FA0706] 10:1;O-acp [3-Oxodecanoyl-(acyl-carrier-protein)] in the chloroplast. ketoacyl-(ACP) synthase I (EC 2.3.1.41), encoded by ATws_4_5G45190.
- H+, proton + holo-[acyl-carrier-protein] + Dodecanoic acid + 3.57146 prot_Q9SV64 -> H2O, water + [FA0706] 12:0-acp [Lauroyl-(acyl-carrier-protein)] in the chloroplast. dodecanoyl-[acyl-carrier-protein] hydrolase (reversible) (EC 3.1.2.21), encoded by At4g13050.
- H2O, water + [FA0706] 18:1(9Z)-acp [Oleoyl-(acyl-carrier-protein)] + 1.74826 prot_G00114 -> H+, proton + holo-[acyl-carrier-protein] + [FA0101] FA 18:1(9Z) in the chloroplast. acyl-ACP Thioesterase (EC 3.1.2.14), encoded by ATws_4_1G17440.
- NADH + H+, proton + [FA0706] 10:1(2E)-acp [10:1(2E)-acp [trans-Dec-2-enoyl-(acyl-carrier-protein)]] + 0.447296 prot_standard -> [FA0706] 10:0-acp [Decanoyl-(acyl-carrier-protein)] + NAD+ in the chloroplast. enoyl-(acyl carrier protein) reductase (EC 1.3.1.9), no gene assigned.
- H+, proton + Malonyl-acyl-carrier-protein + [FA0706] 10:0-acp [Decanoyl-(acyl-carrier-protein)] + 0.021103 prot_G01351 -> holo-[acyl-carrier-protein] + CO2, carbon dioxide + [FA0706] 12:1;O-acp [3-Oxododecanoyl-(acyl-carrier-protein)] in the chloroplast. ketoacyl-(ACP) synthase I (EC 2.3.1.41), encoded by ATws_4_5G45190.
- holo-[acyl-carrier-protein] + Octanoic acid + 0.447296 prot_standard -> H2O, water + [FA0706] 8:0-acp [Octanoyl-(acyl-carrier-protein)] in the chloroplast. octanoyl-[acyl-carrier protein] hydrolase (reversible) (EC 3.1.2.21), no gene assigned.
- H2O, water + [FA0706] 12:0-acp [Lauroyl-(acyl-carrier-protein)] + 0.00288514 prot_Q42561 -> H+, proton + holo-[acyl-carrier-protein] + Dodecanoic acid in the chloroplast. dodecanoyl-[acyl-carrier-protein] hydrolase (EC 3.1.2.21), encoded by At3g25110.
- NADH + H+, proton + [FA0706] 12:1(2E)-acp [trans-Dodec-2-enoyl-(acyl-carrier-protein)] + 0.447296 prot_standard -> [FA0706] 12:0-acp [Lauroyl-(acyl-carrier-protein)] + NAD+ in the chloroplast. enoyl-(acyl carrier protein) reductase (EC 1.3.1.9), no gene assigned.
- H+, proton + Malonyl-acyl-carrier-protein + [FA0706] 12:0-acp [Lauroyl-(acyl-carrier-protein)] + 0.021103 prot_G01351 -> holo-[acyl-carrier-protein] + CO2, carbon dioxide + [FA0706] 14:1;O-acp [3-Oxotetradecanoyl-(acyl-carrier-protein)] in the chloroplast. ketoacyl-(ACP) synthase I (EC 2.3.1.41), encoded by ATws_4_5G45190.
- H+, proton + holo-[acyl-carrier-protein] + Decanoic acid + 0.447296 prot_standard -> H2O, water + [FA0706] 10:0-acp [Decanoyl-(acyl-carrier-protein)] in the chloroplast. decanoyl-[acyl-carrier protein] hydrolase (reversible) (EC 3.1.2.21), no gene assigned.
- H2O, water + [FA0706] 12:0-acp [Lauroyl-(acyl-carrier-protein)] + 0.00298494 prot_Q9SV64 -> H+, proton + holo-[acyl-carrier-protein] + Dodecanoic acid in the chloroplast. dodecanoyl-[acyl-carrier-protein] hydrolase (EC 3.1.2.21), encoded by At4g13050.
- NADH + H+, proton + [FA0706] 14:1(2E)-acp [trans-Tetradec-2-enoyl-(acyl-carrier-protein)] + 0.447296 prot_standard -> [FA0706] 14:0-acp [Tetradecanoyl-(acyl-carrier-protein)] + NAD+ in the chloroplast. enoyl-(acyl carrier protein) reductase (EC 1.3.1.9), no gene assigned.
- H+, proton + Malonyl-acyl-carrier-protein + [FA0706] 14:0-acp [Tetradecanoyl-(acyl-carrier-protein)] + 0.021103 prot_G01351 -> holo-[acyl-carrier-protein] + CO2, carbon dioxide + [FA0706] 16:1;O-acp [3-Oxohexadecanoyl-(acyl-carrier-protein)] in the chloroplast. ketoacyl-(ACP) synthase I (EC 2.3.1.41), encoded by ATws_4_5G45190.
- NADPH + H+, proton + [FA0706] 16:1;O-acp [3-Oxohexadecanoyl-(acyl-carrier-protein)] + 0.0223866 prot_G00410 -> NADP+ + [FA0706] 16:0;O-acp [(3R)-3-Hydroxypalmitoyl-(acyl-carrier-protein)] in the chloroplast. 3-oxoacyl-(acyl-carrier-protein) reductase (EC 1.1.1.100), encoded by ATws_4_1G32740.
- [FA0706] 16:0;O-acp [(3R)-3-Hydroxypalmitoyl-(acyl-carrier-protein)] + 0.922723 prot_G00584 -> H2O, water + [FA0706] 16:1(2E)-acp [trans-Hexadec-2-enoyl-(acyl-carrier-protein)] in the chloroplast. 3-hydroxyacyl-(acyl-carrier-protein) dehydratase (EC 4.2.1.59), encoded by ATws_4_2G21920.
- H2O, water + [FA0706] 8:0-acp [Octanoyl-(acyl-carrier-protein)] + 0.447296 prot_standard -> holo-[acyl-carrier-protein] + Octanoic acid in the chloroplast. octanoyl-[acyl-carrier protein] hydrolase (EC 3.1.2.21), no gene assigned.
- H2O, water + [FA0706] 10:0-acp [Decanoyl-(acyl-carrier-protein)] + 0.447296 prot_standard -> H+, proton + holo-[acyl-carrier-protein] + Decanoic acid in the chloroplast. decanoyl-[acyl-carrier protein] hydrolase (EC 3.1.2.21), no gene assigned.
- NADH + H+, proton + [FA0706] 16:1(2E)-acp [trans-Hexadec-2-enoyl-(acyl-carrier-protein)] + 0.447296 prot_standard -> [FA0706] 16:0-acp [Hexadecanoyl-[acyl-carrier-protein]] + NAD+ in the chloroplast. enoyl-(acyl carrier protein) reductase (EC 1.3.1.9), no gene assigned.
- H+, proton + Malonyl-acyl-carrier-protein + [FA0706] 16:0-acp [Hexadecanoyl-[acyl-carrier-protein]] + 0.447296 prot_standard -> holo-[acyl-carrier-protein] + CO2, carbon dioxide + [FA0706] 18:1;O-acp [3-Oxostearoyl-(acyl-carrier-protein)] in the chloroplast. ketoacyl-(ACP) synthase II (EC 2.3.1.179), no gene assigned.
- NADPH + H+, proton + [FA0706] 18:1;O-acp [3-Oxostearoyl-(acyl-carrier-protein)] + 0.0223866 prot_G00410 -> NADP+ + [FA0706] 18:0;O-acp [(R)-3-Hydroxyoctadecanoyl-(acyl-carrier-protein)] in the chloroplast. 3-oxoacyl-(acyl-carrier-protein) reductase (EC 1.1.1.100), encoded by ATws_4_1G32740.
- [FA0706] 18:0;O-acp [(R)-3-Hydroxyoctadecanoyl-(acyl-carrier-protein)] + 0.922723 prot_G00584 -> H2O, water + [FA0706] 18:1(2E)-acp [trans-Octadec-2-enoyl-(acyl-carrier-protein)] in the chloroplast. 3-hydroxyacyl-(acyl-carrier-protein) dehydratase (EC 4.2.1.59), encoded by ATws_4_2G21920.
- H2O, water + [FA0706] 14:0-acp [Tetradecanoyl-(acyl-carrier-protein)] + 1.8649 prot_Q42561 -> holo-[acyl-carrier-protein] + Tetradecanoic acid in the chloroplast. tetradecanoyl-[acyl-carrier protein] hydrolase (EC 3.1.2.14), encoded by At3g25110. Imported from aragem model, gpr from Uniprot
- H2O, water + [FA0706] 14:0-acp [Tetradecanoyl-(acyl-carrier-protein)] + 1.92941 prot_Q9SV64 -> holo-[acyl-carrier-protein] + Tetradecanoic acid in the chloroplast. tetradecanoyl-[acyl-carrier protein] hydrolase (EC 3.1.2.14), encoded by At4g13050. Imported from aragem model, gpr from Uniprot
- NADH + H+, proton + [FA0706] 18:1(2E)-acp [trans-Octadec-2-enoyl-(acyl-carrier-protein)] + 0.447296 prot_standard -> [FA0706] 18:0-acp [Stearoyl-(acyl-carrier-protein)] + NAD+ in the chloroplast. enoyl-(acyl carrier protein) reductase (EC 1.3.1.9), no gene assigned.
- O2, oxygen + 2 H+, proton + 2 Reduced ferredoxin + [FA0706] 18:0-acp [Stearoyl-(acyl-carrier-protein)] + 12.5921 prot_G00330 -> 2 H2O, water + 2 Oxidized ferredoxin + [FA0706] 18:1(9Z)-acp [Oleoyl-(acyl-carrier-protein)] in the chloroplast. stearoyl-(acyl-carrier-protein) 9-desaturase (EC 1.14.19.2), encoded by ATws_4_1G42760.
- O2, oxygen + 2 H+, proton + 2 Reduced ferredoxin + [FA0706] 18:0-acp [Stearoyl-(acyl-carrier-protein)] + 13.0661 prot_G00579 -> 2 H2O, water + 2 Oxidized ferredoxin + [FA0706] 18:1(9Z)-acp [Oleoyl-(acyl-carrier-protein)] in the chloroplast. stearoyl-(acyl-carrier-protein) 9-desaturase (EC 1.14.19.2), encoded by ATws_4_2G42280.
- O2, oxygen + 2 H+, proton + 2 Reduced ferredoxin + [FA0706] 18:0-acp [Stearoyl-(acyl-carrier-protein)] + 13.5268 prot_G00823 -> 2 H2O, water + 2 Oxidized ferredoxin + [FA0706] 18:1(9Z)-acp [Oleoyl-(acyl-carrier-protein)] in the chloroplast. stearoyl-(acyl-carrier-protein) 9-desaturase (EC 1.14.19.2), encoded by ATws_4_3G11690.
- O2, oxygen + 2 H+, proton + 2 Reduced ferredoxin + [FA0706] 18:0-acp [Stearoyl-(acyl-carrier-protein)] + 13.1382 prot_G00912 -> 2 H2O, water + 2 Oxidized ferredoxin + [FA0706] 18:1(9Z)-acp [Oleoyl-(acyl-carrier-protein)] in the chloroplast. stearoyl-(acyl-carrier-protein) 9-desaturase (EC 1.14.19.2), encoded by ATws_4_3G11700.
- O2, oxygen + 2 H+, proton + 2 Reduced ferredoxin + [FA0706] 18:0-acp [Stearoyl-(acyl-carrier-protein)] + 12.9675 prot_G00764 -> 2 H2O, water + 2 Oxidized ferredoxin + [FA0706] 18:1(9Z)-acp [Oleoyl-(acyl-carrier-protein)] in the chloroplast. stearoyl-(acyl-carrier-protein) 9-desaturase (EC 1.14.19.2), encoded by ATws_4_3G11710.
- O2, oxygen + 2 H+, proton + 2 Reduced ferredoxin + [FA0706] 18:0-acp [Stearoyl-(acyl-carrier-protein)] + 13.1263 prot_G01521 -> 2 H2O, water + 2 Oxidized ferredoxin + [FA0706] 18:1(9Z)-acp [Oleoyl-(acyl-carrier-protein)] in the chloroplast. stearoyl-(acyl-carrier-protein) 9-desaturase (EC 1.14.19.2), encoded by ATws_4_5G23880.
- O2, oxygen + 2 H+, proton + 2 Reduced ferredoxin + [FA0706] 18:0-acp [Stearoyl-(acyl-carrier-protein)] + 12.9512 prot_G01492 -> 2 H2O, water + 2 Oxidized ferredoxin + [FA0706] 18:1(9Z)-acp [Oleoyl-(acyl-carrier-protein)] in the chloroplast. stearoyl-(acyl-carrier-protein) 9-desaturase (EC 1.14.19.2), encoded by ATws_4_5G23890.
- [FA0706] 18:0;O-acp [(R)-3-Hydroxyoctadecanoyl-(acyl-carrier-protein)] + 0.918761 prot_G01279 -> H2O, water + [FA0706] 18:1(2E)-acp [trans-Octadec-2-enoyl-(acyl-carrier-protein)] in the chloroplast. 3-hydroxyacyl-(acyl-carrier-protein) dehydratase (EC 4.2.1.59), encoded by ATws_4_5G18440.
- NADPH + H+, proton + [FA0706] 6:1;O-acp [3-Oxohexanoyl-(acyl-carrier-protein)] + 0.0223866 prot_G00410 -> NADP+ + [FA0706] 6:0;O-acp [(R)-3-Hydroxyhexanoyl-(acyl-carrier-protein)] in the chloroplast. 3-oxoacyl-(acyl-carrier-protein) reductase (EC 1.1.1.100), encoded by ATws_4_1G32740.
- [FA0706] 6:0;O-acp [(R)-3-Hydroxyhexanoyl-(acyl-carrier-protein)] + 0.922723 prot_G00584 -> H2O, water + [FA0706] 6:1(2E)-acp [trans-Hex-2-enoyl-(acyl-carrier-protein)] in the chloroplast. 3-hydroxyacyl-(acyl-carrier-protein) dehydratase (EC 4.2.1.59), encoded by ATws_4_2G21920.
- [FA0706] 6:0;O-acp [(R)-3-Hydroxyhexanoyl-(acyl-carrier-protein)] + 0.918761 prot_G01279 -> H2O, water + [FA0706] 6:1(2E)-acp [trans-Hex-2-enoyl-(acyl-carrier-protein)] in the chloroplast. 3-hydroxyacyl-(acyl-carrier-protein) dehydratase (EC 4.2.1.59), encoded by ATws_4_5G18440.
- NADPH + H+, proton + [FA0706] 8:1;O-acp [3-Oxooctanoyl-(acyl-carrier-protein)] + 0.0223866 prot_G00410 -> NADP+ + [FA0706] 8:1;O-acp [(3R)-3-Hydroxyoctanoyl-(acyl-carrier-protein)] in the chloroplast. 3-oxoacyl-(acyl-carrier-protein) reductase (EC 1.1.1.100), encoded by ATws_4_1G32740.
- [FA0706] 8:1;O-acp [(3R)-3-Hydroxyoctanoyl-(acyl-carrier-protein)] + 0.922723 prot_G00584 -> H2O, water + [FA0706] 8:1(2E)-acp [trans-Oct-2-enoyl-(acyl-carrier-protein)] in the chloroplast. 3-hydroxyacyl-(acyl-carrier-protein) dehydratase (EC 4.2.1.59), encoded by ATws_4_2G21920.
- [FA0706] 8:1;O-acp [(3R)-3-Hydroxyoctanoyl-(acyl-carrier-protein)] + 0.918761 prot_G01279 -> H2O, water + [FA0706] 8:1(2E)-acp [trans-Oct-2-enoyl-(acyl-carrier-protein)] in the chloroplast. 3-hydroxyacyl-(acyl-carrier-protein) dehydratase (EC 4.2.1.59), encoded by ATws_4_5G18440.
- NADPH + H+, proton + [FA0706] 10:1;O-acp [3-Oxodecanoyl-(acyl-carrier-protein)] + 0.0223866 prot_G00410 -> NADP+ + [FA0706] 10:0;O-acp [(R)-3-Hydroxydecanoyl-(acyl-carrier-protein)] in the chloroplast. 3-oxoacyl-(acyl-carrier-protein) reductase (EC 1.1.1.100), encoded by ATws_4_1G32740.
- [FA0706] 10:0;O-acp [(R)-3-Hydroxydecanoyl-(acyl-carrier-protein)] + 0.922723 prot_G00584 -> H2O, water + [FA0706] 10:1(2E)-acp [10:1(2E)-acp [trans-Dec-2-enoyl-(acyl-carrier-protein)]] in the chloroplast. 3-hydroxyacyl-(acyl-carrier-protein) dehydratase (EC 4.2.1.59), encoded by ATws_4_2G21920.
- [FA0706] 10:0;O-acp [(R)-3-Hydroxydecanoyl-(acyl-carrier-protein)] + 0.918761 prot_G01279 -> H2O, water + [FA0706] 10:1(2E)-acp [10:1(2E)-acp [trans-Dec-2-enoyl-(acyl-carrier-protein)]] in the chloroplast. 3-hydroxyacyl-(acyl-carrier-protein) dehydratase (EC 4.2.1.59), encoded by ATws_4_5G18440.
- NADPH + H+, proton + [FA0706] 12:1;O-acp [3-Oxododecanoyl-(acyl-carrier-protein)] + 0.0223866 prot_G00410 -> NADP+ + [FA0706] 12:0;O-acp [(R)-3-Hydroxydodecanoyl-(acyl-carrier-protein)] in the chloroplast. 3-oxoacyl-(acyl-carrier-protein) reductase (EC 1.1.1.100), encoded by ATws_4_1G32740.
- [FA0706] 12:0;O-acp [(R)-3-Hydroxydodecanoyl-(acyl-carrier-protein)] + 0.922723 prot_G00584 -> H2O, water + [FA0706] 12:1(2E)-acp [trans-Dodec-2-enoyl-(acyl-carrier-protein)] in the chloroplast. 3-hydroxyacyl-(acyl-carrier-protein) dehydratase (EC 4.2.1.59), encoded by ATws_4_2G21920.
- [FA0706] 12:0;O-acp [(R)-3-Hydroxydodecanoyl-(acyl-carrier-protein)] + 0.918761 prot_G01279 -> H2O, water + [FA0706] 12:1(2E)-acp [trans-Dodec-2-enoyl-(acyl-carrier-protein)] in the chloroplast. 3-hydroxyacyl-(acyl-carrier-protein) dehydratase (EC 4.2.1.59), encoded by ATws_4_5G18440.
- NADPH + H+, proton + [FA0706] 14:1;O-acp [3-Oxotetradecanoyl-(acyl-carrier-protein)] + 0.0223866 prot_G00410 -> NADP+ + [FA0706] 14:0;O-acp [(3R)-3-Hydroxytetradecanoyl-(acyl-carrier-protein)] in the chloroplast. 3-oxoacyl-(acyl-carrier-protein) reductase (EC 1.1.1.100), encoded by ATws_4_1G32740.
- [FA0706] 14:0;O-acp [(3R)-3-Hydroxytetradecanoyl-(acyl-carrier-protein)] + 0.922723 prot_G00584 -> H2O, water + [FA0706] 14:1(2E)-acp [trans-Tetradec-2-enoyl-(acyl-carrier-protein)] in the chloroplast. 3-hydroxyacyl-(acyl-carrier-protein) dehydratase (EC 4.2.1.59), encoded by ATws_4_2G21920.
- [FA0706] 14:0;O-acp [(3R)-3-Hydroxytetradecanoyl-(acyl-carrier-protein)] + 0.918761 prot_G01279 -> H2O, water + [FA0706] 14:1(2E)-acp [trans-Tetradec-2-enoyl-(acyl-carrier-protein)] in the chloroplast. 3-hydroxyacyl-(acyl-carrier-protein) dehydratase (EC 4.2.1.59), encoded by ATws_4_5G18440.
- [FA0706] 16:0;O-acp [(3R)-3-Hydroxypalmitoyl-(acyl-carrier-protein)] + 0.918761 prot_G01279 -> H2O, water + [FA0706] 16:1(2E)-acp [trans-Hexadec-2-enoyl-(acyl-carrier-protein)] in the chloroplast. 3-hydroxyacyl-(acyl-carrier-protein) dehydratase (EC 4.2.1.59), encoded by ATws_4_5G18440.
- [FA0706] 4:0;3OH-acp [(3R)-3-Hydroxybutanoyl-(acyl-carrier-protein)] + 0.918761 prot_G01279 -> [FA0706] 4:1(2E)-acp [But-2-enoyl-(acyl-carrier-protein)] + H2O, water in the chloroplast. 3-hydroxyacyl-(acyl-carrier-protein) dehydratase (EC 4.2.1.59), encoded by ATws_4_5G18440.
- Malonyl-acyl-carrier-protein + CoA + 0.00561551 prot_G00506 -> [FA0705] CoA 3:1;O2 [Malonyl-Coenzyme A] + holo-[acyl-carrier-protein] in the chloroplast. malonyl-CoA:[acyl-carrier-protein] S-malonyltransferase (reversible) (EC 2.3.1.39, 2.3.1.85, 2.3.1.86, 2.3.1.-), encoded by ATws_4_2G29080.
- Adenosine 5-triphosphate + [FA0705] CoA 2:0 [Acetyl coenzyme A] + Bicarbonate + 0.659072 prot_G00605 + 0.449197 prot_G01362 + 0.241417 prot_G01452 + 0.513437 prot_P56765 -> Adenosine 5-diphosphate + Orthophosphate + H+, proton + [FA0705] CoA 3:1;O2 [Malonyl-Coenzyme A] in the chloroplast. A-CoA carboxylase (EC 6.4.1.2), encoded by AtCg00500 and ATws_4_2G36630 and ATws_4_5G24020 and ATws_4_5G35430.

Genes: AtCg00500, ATws_4_2G36630, ATws_4_5G23190, ATws_4_5G35430, ATws_4_5G24020, ATws_4_1G17440, ATws_4_2G21920, ATws_4_5G18440, ATws_4_1G32740, ATws_4_1G55920, ATws_4_5G45190, ATws_4_2G29080, At3g25110, At4g13050, ATws_4_1G42760, ATws_4_2G42280, ATws_4_3G11690, ATws_4_3G11700, ATws_4_3G11710, ATws_4_5G23880, ATws_4_5G23890